Pathway: Valine, leucine and isoleucine degradation - Serratia sp. AS13
KEGG pathway sra00280
Organism: Serratia sp. AS13 (Prokaryotes > Bacteria > Enterobacteria > Serratia)
Derived from the reference map by orthology, which does not show that the pathway is active here.
Class: Metabolism > Amino acid metabolism

Reactions
  L-Leucine <=> 4-Methyl-2-oxopentanoate. L-Leucine + 2-Oxoglutarate <=> 4-Methyl-2-oxopentanoate + L-Glutamate (R01090, EC 2.6.1.42). Catalysed by branched-chain amino acid aminotransferase: SerAS13_4298, SerAS13_4852.
  Enzyme N6-(dihydrolipoyl)lysine => Enzyme N6-(lipoyl)lysine. Enzyme N6-(dihydrolipoyl)lysine + NAD+ <=> Enzyme N6-(lipoyl)lysine + NADH + H+ (R07618, EC 1.8.1.4). Catalysed by dihydrolipoyl dehydrogenase: SerAS13_3303, SerAS13_4213, SerAS13_4872.
  (S)-Methylmalonyl-CoA <=> (R)-Methylmalonyl-CoA. (R)-Methylmalonyl-CoA <=> (S)-Methylmalonyl-CoA (R02765, EC 5.1.99.1). Catalysed by methylmalonyl-CoA/ethylmalonyl-CoA epimerase: SerAS13_2536.
  2-Methylbut-2-enoyl-CoA => (2S,3S)-3-Hydroxy-2-methylbutanoyl-CoA. (2S,3S)-3-Hydroxy-2-methylbutanoyl-CoA <=> 2-Methylbut-2-enoyl-CoA + H2O (R04204, EC 4.2.1.17). Catalysed by enoyl-CoA hydratase: SerAS13_3151; 3-hydroxyacyl-CoA dehydrogenase / enoyl-CoA hydratase / 3-hydroxybutyryl-CoA epimerase: SerAS13_3571; 3-hydroxyacyl-CoA dehydrogenase / enoyl-CoA hydratase / 3-hydroxybutyryl-CoA epimerase / enoyl-CoA isomerase: SerAS13_0216.
  (2S,3S)-3-Hydroxy-2-methylbutanoyl-CoA <=> 2-Methylacetoacetyl-CoA. (2S,3S)-3-Hydroxy-2-methylbutanoyl-CoA + NAD+ <=> 2-Methylacetoacetyl-CoA + NADH + H+ (R04203, EC 1.1.1.35). Catalysed by 3-hydroxyacyl-CoA dehydrogenase / enoyl-CoA hydratase / 3-hydroxybutyryl-CoA epimerase: SerAS13_3571; 3-hydroxyacyl-CoA dehydrogenase / enoyl-CoA hydratase / 3-hydroxybutyryl-CoA epimerase / enoyl-CoA isomerase: SerAS13_0216.
  2-Methylacetoacetyl-CoA => Propanoyl-CoA + Acetyl-CoA. Propanoyl-CoA + Acetyl-CoA <=> CoA + 2-Methylacetoacetyl-CoA (R00927, EC 2.3.1.16). Catalysed by acetyl-CoA acyltransferase: SerAS13_0215, SerAS13_3572.
  Acetyl-CoA <=> Acetoacetyl-CoA. 2 Acetyl-CoA <=> CoA + Acetoacetyl-CoA (R00238, EC 2.3.1.16). Catalysed by acetyl-CoA acyltransferase: SerAS13_0215, SerAS13_3572.
  2-Methylprop-2-enoyl-CoA => (S)-3-Hydroxyisobutyryl-CoA. 2-Methylprop-2-enoyl-CoA + H2O <=> (S)-3-Hydroxyisobutyryl-CoA (R04224, EC 4.2.1.17). Catalysed by enoyl-CoA hydratase: SerAS13_3151; 3-hydroxyacyl-CoA dehydrogenase / enoyl-CoA hydratase / 3-hydroxybutyryl-CoA epimerase: SerAS13_3571; 3-hydroxyacyl-CoA dehydrogenase / enoyl-CoA hydratase / 3-hydroxybutyryl-CoA epimerase / enoyl-CoA isomerase: SerAS13_0216.
  3-Methylcrotonyl-CoA <=> 3-Hydroxyisovaleryl-CoA. 3-Hydroxyisovaleryl-CoA <=> 3-Methylcrotonyl-CoA + H2O (R04137, EC 4.2.1.17). Catalysed by enoyl-CoA hydratase: SerAS13_3151; 3-hydroxyacyl-CoA dehydrogenase / enoyl-CoA hydratase / 3-hydroxybutyryl-CoA epimerase: SerAS13_3571; 3-hydroxyacyl-CoA dehydrogenase / enoyl-CoA hydratase / 3-hydroxybutyryl-CoA epimerase / enoyl-CoA isomerase: SerAS13_0216.
  L-Valine <=> 3-Methyl-2-oxobutanoic acid. L-Valine + 2-Oxoglutarate <=> 3-Methyl-2-oxobutanoic acid + L-Glutamate (R01214, EC 2.6.1.42). Catalysed by branched-chain amino acid aminotransferase: SerAS13_4298, SerAS13_4852.
  2-Methyl-3-oxopropanoate => Propanoyl-CoA. 2-Methyl-3-oxopropanoate + CoA + NAD+ <=> Propanoyl-CoA + CO2 + NADH + H+ (R00922, EC 1.2.1.27). Catalysed by malonate-semialdehyde dehydrogenase (acetylating) / methylmalonate-semialdehyde dehydrogenase: SerAS13_4758.
  L-Isoleucine <=> (S)-3-Methyl-2-oxopentanoic acid. L-Isoleucine + 2-Oxoglutarate <=> (S)-3-Methyl-2-oxopentanoic acid + L-Glutamate (R02199, EC 2.6.1.42). Catalysed by branched-chain amino acid aminotransferase: SerAS13_4298, SerAS13_4852.
  L-3-Aminoisobutanoate <=> (S)-Methylmalonate semialdehyde. L-Alanine + (S)-Methylmalonate semialdehyde <=> Pyruvate + L-3-Aminoisobutanoate (R04187, EC 2.6.1.18). Catalysed by beta-alanine--pyruvate transaminase: SerAS13_0544.
